Path2Models BMID000000140855: Propanoate metabolism
Organism: Capnocytophaga canimorsus (strain 5)
8 reactions and 12 genes.
The model assigns no subsystems; reactions are grouped by the KEGG pathway of their KEGG reaction, so a group may be only a fragment of its pathway. Arrows are two-way because the pipeline did not curate directions.

- methylglyoxal + phosphate <-> glycerone phosphate in the intracellular. glycerone-phosphate phosphate-lyase (methylglyoxal-forming) (EC 4.2.3.3), encoded by Ccan_06980 or MetaCyc_GH4O_716_MONOMER.
- H(+) + malonyl-CoA(5-) + ADP + phosphate <-> acetyl-CoA(4-) + ATP + bicarbonate in the intracellular. Acetyl-CoA:carbon-dioxide ligase (ADP-forming) (EC 6.4.1.2), encoded by Ccan_02170 or Ccan_02180 or Ccan_08300 or Ccan_16620.
- ATP + propionate <-> propanoyl phosphate + ADP in the intracellular. ATP:propanoate phosphotransferase (EC 2.7.2.1, 2.7.2.15), encoded by Ccan_14560.
- CoA + propanoyl phosphate <-> propionyl-CoA(4-) + phosphate in the intracellular. propanoyl-CoA:phosphate propanoyltransferase (EC 2.3.1.8, 2.3.1.n10), encoded by Ccan_14600.
- NH4(+) + 2-oxobutanoate <-> 1-aminocyclopropanecarboxylic acid zwitterion + H2O in the intracellular. 1-aminocyclopropane-1-carboxylate aminohydrolase (isomerizing) (EC 3.5.99.7), encoded by MetaCyc_GH4O_1356_MONOMER.
- ADP + phosphate + succinyl-CoA(5-) <-> CoA + succinate(2-) + ATP in the intracellular. Succinate:CoA ligase (ADP-forming) (EC 6.2.1.4, 6.2.1.5), encoded by Ccan_03260 or Ccan_07840.
- H(+) + CoA + succinate(2-) + GTP <-> GDP(2-) + phosphate + succinyl-CoA(5-) in the intracellular. Succinate:CoA ligase (GDP-forming) (EC 6.2.1.4), encoded by Ccan_03260 or Ccan_07840.
- succinyl-CoA(5-) <-> (R)-methylmalonyl-CoA(5-) in the intracellular. (R)-Methylmalonyl-CoA CoA-carbonylmutase (EC 5.4.99.2), encoded by Ccan_10880.